EMBL GEMs Staphylococcus cohnii subsp cohnii 532: Histidine metabolism
Organism: Staphylococcus cohnii subsp cohnii 532
15 reactions and 15 genes.
The model file names no subsystems; reactions are grouped by the subsystem or pathway that their identifiers have in BiGG, VMH, KEGG or MetaCyc, so a group may be only a fragment of its pathway.

1. Allantoate amidinohydrolase  reversible (ALLTAHr), EC 3.5.3.4
   Allantoate + H2O ⇌ (-)-Ureidoglycolate + Urea  (cytosol)
   Genes: WP_046207021.1

2. Phosphoribosylpyrophosphate synthetase (PRPPS), EC 2.7.6.1
   ATP + Alpha-D-Ribose 5-phosphate ⇌ AMP + H+ + 5-Phospho-alpha-D-ribose 1-diphosphate  (cytosol)
   Genes: WP_046206556.1

3. ATP phosphoribosyltransferase (ATPPRT), EC 2.4.2.17
   ATP + 5-Phospho-alpha-D-ribose 1-diphosphate → Diphosphate + 1-(5-Phosphoribosyl)-ATP  (cytosol)
   Genes: hisG [WP_019470094_1]

4. Phosphoribosyl-ATP pyrophosphatase (PRATPP), EC 3.6.1.31
   H2O + 1-(5-Phosphoribosyl)-ATP → H+ + Diphosphate + 1-(5-Phosphoribosyl)-AMP  (cytosol)
   Genes: hisIE [WP_019470087_1]

5. Phosphoribosyl-AMP cyclohydrolase (PRAMPC), EC 3.5.4.19
   H2O + 1-(5-Phosphoribosyl)-AMP → 1-(5-Phosphoribosyl)-5-[(5-phosphoribosylamino)methylideneamino]imidazole-4-carboxamide  (cytosol)
   Genes: hisIE [WP_019470087_1]

6. 1-(5-phosphoribosyl)-5-[(5-phosphoribosylamino)methylideneamino)imidazole-4-carboxamide isomerase (PRMICI), EC 5.3.1.16
   1-(5-Phosphoribosyl)-5-[(5-phosphoribosylamino)methylideneamino]imidazole-4-carboxamide ⇌ 5-[(5-phospho-1-deoxyribulos-1-ylamino)methylideneamino]-1-(5-phosphoribosyl)imidazole-4-carboxamide  (cytosol)
   Genes: WP_046206800.1

7. Imidazole-glycerol-3-phosphate synthase (IG3PS), EC 4.1.3.-
   L-Glutamine + 5-[(5-phospho-1-deoxyribulos-1-ylamino)methylideneamino]-1-(5-phosphoribosyl)imidazole-4-carboxamide → 5-Amino-1-(5-Phospho-D-ribosyl)imidazole-4-carboxamide + D-erythro-1-(Imidazol-4-yl)glycerol 3-phosphate + L-Glutamate + H+  (cytosol)
   Genes: hisH [WP_019470090_1] and WP_046206799.1

8. Imidazoleglycerol-phosphate dehydratase (IGPDH), EC 4.2.1.19
   D-erythro-1-(Imidazol-4-yl)glycerol 3-phosphate → H2O + 3-(Imidazol-4-yl)-2-oxopropyl phosphate  (cytosol)
   Genes: WP_046206801.1

9. Histidinol-phosphate transaminase (HSTPT), EC 2.6.1.9
   L-Glutamate + 3-(Imidazol-4-yl)-2-oxopropyl phosphate → 2-Oxoglutarate + L-Histidinol phosphate  (cytosol)
   Genes: DYB52_RS02455 [WP_019470092_1] or WP_046207400.1

10. Histidinol-phosphatase (HISTP), EC 3.1.3.15
   H2O + L-Histidinol phosphate → L-Histidinol + Phosphate  (cytosol)

11. Histidinol dehydrogenase (HISTD), EC 1.1.1.23
   H2O + L-Histidinol + 2 Nicotinamide adenine dinucleotide → 3 H+ + L-Histidine + 2 Nicotinamide adenine dinucleotide - reduced  (cytosol)
   Genes: WP_080937839.1

12. Histidase r (HISDr), EC 4.3.1.3
   L-Histidine → Ammonium + Urocanate  (cytosol)
   Genes: WP_046207178.1

13. Urocanase (URCN), EC 4.2.1.49
   H2O + Urocanate → 4-Imidazolone-5-propanoate  (cytosol)
   Genes: WP_046208506.1

14. Imidazolonepropionase (IZPN), EC 3.5.2.7
   H2O + 4-Imidazolone-5-propanoate → H+ + N-Formimidoyl-L-glutamate  (cytosol)
   Genes: WP_046208505.1

15. Formimidoylglutamase (FGLU), EC 3.5.3.8
   H+ + H2O + N-Formimidoyl-L-glutamate → L-Glutamate + Formamide  (cytosol)
   Genes: WP_046208509.1

Genes: WP_046207021.1, hisG, WP_046208509.1, WP_046207178.1, WP_080937839.1, DYB52_RS02455, WP_046207400.1, hisH, WP_046206799.1, WP_046206801.1, WP_046208505.1, hisIE, WP_046206800.1, WP_046206556.1, WP_046208506.1